1297617.0 (lanl/friendlyNets): Pyruvate metabolism
Organism: Intestinimonas butyriciproducens
5 reactions and 5 genes.
The model file names no subsystems; reactions are grouped by the subsystem or pathway that their identifiers have in BiGG, VMH, KEGG or MetaCyc, so a group may be only a fragment of its pathway.

1. (S)-lactaldehyde:NAD+ oxidoreductase, EC 1.2.1.-, 1.2.1.21, 1.2.1.22
   L-Lactaldehyde + H2O + NAD <=> L-Lactate + NADH + 2 H+  (cytosol)
   Genes: SRB521_RS04825 [WP_116722524.1]

2. (S)-Malate:NADP+ oxidoreductase(oxaloacetate-decarboxylating), EC 1.1.1.40
   NADP + L-Malate => NADPH + CO2 + Pyruvate  (cytosol)
   Genes: SRB521_RS03640 [WP_075705682.1]

3. ATP:pyruvate,phosphate phosphotransferase, EC 2.7.9.1
   ATP + Phosphate + Pyruvate => PPi + AMP + Phosphoenolpyruvate + 2 H+  (cytosol)
   Genes: ppdK [WP_075704780.1]

4. (R)-S-Lactoylglutathione hydrolase, EC 3.1.2.6
   (R)-S-Lactoylglutathione + H2O => GSH + H+ + D-Lactate  (cytosol)
   Genes: SRB521_RS00400 [WP_058116804.1]

5. (R)-S-Lactoylglutathione methylglyoxal-lyase (isomerizing), EC 4.4.1.5
   (R)-S-Lactoylglutathione <=> GSH + 2-Oxopropanal  (cytosol)
   Genes: SRB521_RS11670 [WP_058117199.1]